BTH_with_gprs.xml~ (wbryant/incognito): Histidine metabolism
Organism: Bacteroides thetaiotaomicron VPI-5482
12 reactions and 13 genes.
The model file names no subsystems; reactions are grouped by the subsystem or pathway that their identifiers have in BiGG, VMH, KEGG or MetaCyc, so a group may be only a fragment of its pathway.

reaction | equation | compartment | EC | gene rule | PMID
HISTP: histidinol-phosphatase | H2O + L-Histidinol phosphate => phosphate + L-Histidinol | cytoplasm | 3.1.3.15 | BT_0203 or BT_1478 or BT_4257 | -
HISTD: histidinol dehydrogenase | H2O + 2 NAD+ + L-Histidinol => 3 H+ + 2 NADH + L-Histidine | cytoplasm | 1.1.1.23 | BT_0201 | -
HISD: Histidine ammonia-lyase (EC 4.3.1.3) | L-Histidine => Ammonium + Urocanate | cytoplasm | - | BT_2690 | -
URCN: urocanase | H2O + Urocanate => 4-Imidazolone-5-propanoate | cytoplasm | 4.2.1.49 | BT_2694 | -
IZPN: imidazolonepropionase | H2O + 4-Imidazolone-5-propanoate => H+ + N-Formimidoyl-L-glutamate | cytoplasm | 3.5.2, 3.5.2.7 | BT_2692 | -
PRPPS: phosphoribosylpyrophosphate synthetase | ATP(4-) + alpha-D-Ribose 5-phosphate <=> H+ + AMP + 5-Phospho-alpha-D-ribose 1-diphosphate | cytoplasm | 2.7.6.1 | BT_0748 | -
ATPPRT: ATP phosphoribosyltransferase | ATP(4-) + 5-Phospho-alpha-D-ribose 1-diphosphate => Diphosphate + 1-(5-Phosphoribosyl)-ATP | cytoplasm | 2.4.2.17 | BT_0200 | -
PRATPP: phosphoribosyl-ATP pyrophosphatase | H2O + 1-(5-Phosphoribosyl)-ATP => H+ + Diphosphate + 1-(5-Phosphoribosyl)-AMP | cytoplasm | 3.6.1.31 | BT_1377 | -
PRAMPC: phosphoribosyl-AMP cyclohydrolase | H2O + 1-(5-Phosphoribosyl)-AMP => 1-(5-Phosphoribosyl)-5-[(5-phosphoribosylamino)methylideneamino]imidazole-4-carboxamide | cytoplasm | 3.5.4.19 | BT_1377 | -
PRMICI: 1-(5-phosphoribosyl)-5-[(5-phosphoribosylamino)methylideneamino)imidazole-4-carboxamide isomerase | 1-(5-Phosphoribosyl)-5-[(5-phosphoribosylamino)methylideneamino]imidazole-4-carboxamide <=> 5-[(5-phospho-1-deoxyribulos-1-ylamino)methylideneamino]-1-(5-phosphoribosyl)imidazole-4-carboxamide | cytoplasm | 5.3.1.16 | BT_1379 | -
IG3PS: Imidazole-glycerol-3-phosphate synthase | L-Glutamine + 5-[(5-phospho-1-deoxyribulos-1-ylamino)methylideneamino]-1-(5-phosphoribosyl)imidazole-4-carboxamide => H+ + L-Glutamate + 5-Amino-1-(5-Phospho-D-ribosyl)imidazole-4-carboxamide + D-erythro-1-(Imidazol-4-yl)glycerol 3-phosphate | cytoplasm | 2.4.2.-, 4.1.3.-, 4.3.2. | BT_1378 and BT_1380 | -
IGPDH: imidazoleglycerol-phosphate dehydratase | D-erythro-1-(Imidazol-4-yl)glycerol 3-phosphate => H2O + 3-(Imidazol-4-yl)-2-oxopropyl phosphate | cytoplasm | 4.2.1.19 | BT_0203 | -

Genes: BT_0200, BT_2690, BT_0201, BT_0203, BT_1478, BT_4257, BT_1378, BT_1380, BT_2692, BT_1377, BT_1379, BT_0748, BT_2694